Folate biosynthesis in Cronobacter sakazakii (strain ATCC BAA-894)
Subsystem of Path2Models BMID000000141300, a genome-scale metabolic model of Cronobacter sakazakii (strain ATCC BAA-894). It holds 26 reactions and 23 genes.
The model assigns no subsystems; reactions are grouped by the KEGG pathway of their KEGG reaction, so a group may be only a fragment of its pathway. Arrows are two-way because the pipeline did not curate directions.

1. dihydrofolate:NAD+ oxidoreductase, EC 1.5.1.3
   H(+) + NADH(2-) + folate ⇌ dihydrofolate(2-) + NAD(+)  (intracellular)
   Genes: ESA_03290
   KEGG R02235

2. 5,6,7,8-tetrahydrofolate:NAD+ oxidoreductase, EC 1.5.1.3
   H(+) + NADH(2-) + dihydrofolate(2-) ⇌ (6S)-5,6,7,8-tetrahydrofolate + NAD(+)  (intracellular)
   Genes: ESA_03290
   KEGG R00936

3. 5,6,7,8-tetrahydrofolate:NAD+ oxidoreductase, EC 1.5.1.3
   2 H(+) + 2 NADH(2-) + folate ⇌ (6S)-5,6,7,8-tetrahydrofolate + 2 NAD(+)  (intracellular)
   Genes: ESA_03290
   KEGG R00937

4. 5,6,7,8-tetrahydrofolate:NADP+ oxidoreductase, EC 1.5.1.3
   H(+) + dihydrofolate(2-) + NADPH ⇌ NADP(+) + (6S)-5,6,7,8-tetrahydrofolate  (intracellular)
   Genes: ESA_03290 or MetaCyc_GJ80_3280_MONOMER
   KEGG R00939

5. dihydrofolate:NADP+ oxidoreductase, EC 1.5.1.3
   H(+) + NADPH + folate ⇌ dihydrofolate(2-) + NADP(+)  (intracellular)
   Genes: ESA_03290
   KEGG R02236

6. 7,8-dihydropteroate:L-glutamate ligase (ADP-forming), EC 6.3.2.12, 6.3.2.17
   H(+) + dihydrofolate(2-) + ADP + phosphate ⇌ ATP + L-glutamate + 7,8-dihydropteroate  (intracellular)
   Genes: ESA_00901 or MetaCyc_GJ80_895_MONOMER
   KEGG R02237

7. 2-amino-4-hydroxy-6-hydroxymethyl-7,8-dihydropteridine-diphosphate:4-aminobenzoate 2-amino-4-hydroxydihydropteridine-6-methenyltransferase, EC 2.5.1.15
   2-Amino-4-hydroxy-6-hydroxymethyl-7,8-dihydropteridine diphosphate + 4-aminobenzoate ⇌ diphosphate(3-) + 7,8-dihydropteroate  (intracellular)
   Genes: ESA_03568 or MetaCyc_GJ80_3558_MONOMER
   KEGG R03067

8. 2-amino-4-hydroxy-6-hydroxymethyl-7,8-dihydropteridine:4-aminobenzoate 2-amino-4-hydroxydihydropteridine-6-methenyltransferase, EC 2.5.1.15
   H2O + 7,8-dihydropteroate ⇌ 4-aminobenzoate + 2-amino-6-(hydroxymethyl)-7,8-dihydropteridin-4-ol  (intracellular)
   Genes: ESA_03568
   KEGG R03066

9. ATP:2-amino-4-hydroxy-6-hydroxymethyl-7,8-dihydropteridine 6'-pyrophosphotransferase, EC 2.7.6.3
   H(+) + 2-Amino-4-hydroxy-6-hydroxymethyl-7,8-dihydropteridine diphosphate + AMP ⇌ ATP + 2-amino-6-(hydroxymethyl)-7,8-dihydropteridin-4-ol  (intracellular)
   Genes: ESA_03199
   KEGG R03503

10. 2-amino-4-hydroxy-6-(D-erythro-1,2,3-trihydroxypropyl)-7,8-dihydropteridine glycolaldehyde-lyase, EC 4.1.2.25
   7,8-dihydroneopterin ⇌ glycolaldehyde + 2-amino-6-(hydroxymethyl)-7,8-dihydropteridin-4-ol  (intracellular)
   Genes: ESA_00360
   KEGG R03504

11. 4-amino-4-deoxychorismate pyruvate-lyase, EC 4.1.3.38
   H(+) + pyruvate + 4-aminobenzoate ⇌ 4-amino-4-deoxychorismate(1-)  (intracellular)
   Genes: ESA_02248 or MetaCyc_GJ80_2240_MONOMER
   KEGG R05553

12. chorismate:L-glutamine aminotransferase, EC 2.6.1.85
   chorismate(2-) + L-glutamine zwitterion ⇌ 4-amino-4-deoxychorismate(1-) + L-glutamate  (intracellular)
   Genes: ESA_01441 or ESA_04373 or MetaCyc_GJ80_1556_MONOMER
   KEGG R01716

13. Tetrahydrofolyl-[Glu](n):L-glutamate gamma-ligase (ADP-forming), EC 6.3.2.17
   Tetrahydrofolyl-[Glu](n) + ATP + L-glutamate ⇌ Tetrahydrofolyl-[Glu](n) + ADP + phosphate  (intracellular)
   Genes: ESA_00901
   KEGG R04241

14. Tetrahydrofolate:L-glutamate gamma-ligase (ADP-forming), EC 6.3.2.17
   ATP + (6S)-5,6,7,8-tetrahydrofolate + L-glutamate ⇌ a tetrahydrofolate-glutamate + ADP + phosphate  (intracellular)
   Genes: ESA_00901
   KEGG R00942

15. GTP 8,9-lyase (cyclic pyranopterin monophosphate-forming), EC 4.1.99.18
   H2O + GTP ⇌ diphosphate(3-) + cyclic pyranopterin monophosphate hydrate  (intracellular)
   Genes: ESA_02561 or ESA_02563
   KEGG R09394

16. R09395
   cyclic pyranopterin monophosphate hydrate + 2 a sulfur acceptor ⇌ Molybdopterin  (intracellular)
   Genes: ESA_02559 or ESA_02560
   KEGG R09395

17. 5,6,7,8-tetrahydrofolate:NADP+ oxidoreductase, EC 1.5.1.3
   2 H(+) + 2 NADPH + folate ⇌ 2 NADP(+) + (6S)-5,6,7,8-tetrahydrofolate  (intracellular)
   Genes: ESA_03290
   KEGG R00940

18. 7-aminomethyl-7-carbaguanine:NADP+ oxidoreductase, EC 1.7.1.13
   3 H(+) + 7-cyano-7-deazaguanine + 2 NADPH ⇌ 7-ammoniomethyl-7-deazaguanine + 2 NADP(+)  (intracellular)
   Genes: ESA_00511 or MetaCyc_GJ80_506_MONOMER
   KEGG R07605

19. GTP 8,9-hydrolase, EC 3.5.4.16
   H(+) + H2O + GTP ⇌ Formamidopyrimidine nucleoside triphosphate  (intracellular)
   Genes: ESA_01085
   KEGG R00428

20. formamidopyrimidine nucleoside triphosphate amidohydrolase, EC 3.5.4.16
   H2O + Formamidopyrimidine nucleoside triphosphate ⇌ 2 H(+) + formate + triaminopyrimidine triphosphate  (intracellular)
   Genes: ESA_01085
   KEGG R05046

21. 2,5-Diaminopyrimidine nucleoside triphosphate mutase, EC 3.5.4.16
   H(+) + triaminopyrimidine triphosphate ⇌ 2,5-Diamino-6-(5'-triphosphoryl-3',4'-trihydroxy-2'-oxopentyl)- amino-4-oxopyrimidine  (intracellular)
   Genes: ESA_01085
   KEGG R05048

22. 2-Amino-4-hydroxy-6-(erythro-1,2,3-trihydroxypropyl) dihydropteridine triphosphate hydrolase, EC 3.5.4.16
   H(+) + H2O + 7,8-dihydroneopterin 3'-triphosphate(4-) ⇌ 2,5-Diamino-6-(5'-triphosphoryl-3',4'-trihydroxy-2'-oxopentyl)- amino-4-oxopyrimidine  (intracellular)
   Genes: ESA_01085
   KEGG R04639

23. 7-carboxy-7-carbaguanine:ammonia ligase (ADP-forming), EC 6.3.4.20
   H(+) + H2O + 7-cyano-7-deazaguanine + ADP + phosphate ⇌ NH4(+) + ATP + 7-carboxy-7-deazaguanine  (intracellular)
   Genes: ESA_02853
   KEGG R09978

24. 6-carboxy-5,6,7,8-tetrahydropterin ammonia-lyase, EC 4.3.99.3
   H(+) + 6-carboxy-5,6,7,8-tetrahydropterin ⇌ NH4(+) + 7-carboxy-7-deazaguanine  (intracellular)
   Genes: ESA_00531
   KEGG R10002

25. 2-amino-4-hydroxy-6-(erythro-1,2,3-trihydroxypropyl) dihydropteridine triphosphate lyase, EC 4.2.3.12
   H(+) + triphosphate(4-) + 6-pyruvoyl-5,6,7,8-tetrahydropterin ⇌ H(+) + 7,8-dihydroneopterin 3'-triphosphate(4-)  (intracellular)
   Genes: ESA_00532
   KEGG R04286

26. 7,8-dihydroneopterin 3'-triphosphate acetaldehyde-lyase (6-carboxy-5,6,7,8-tetrahydropterin and triphosphate-forming), EC 4.1.2.50
   H(+) + H2O + 7,8-dihydroneopterin 3'-triphosphate(4-) ⇌ 2 H(+) + 6-carboxy-5,6,7,8-tetrahydropterin + triphosphate(4-) + acetaldehyde  (intracellular)
   Genes: ESA_00532
   KEGG R09959